Salmonella_FBA (paus-5/FBA_with_cobra): Purine and Pyrimidine Biosynthesis
Organism: Salmonella enterica subsp. enterica serovar Typhimurium str. LT2
25 reactions and 23 genes.
The model file names no subsystems; reactions are grouped by the subsystem or pathway that their identifiers have in BiGG, VMH, KEGG or MetaCyc, so a group may be only a fragment of its pathway.

1. phosphoribosylaminoimidazole carboxylase mutase rxn, EC 5.4.99.18
   5-amino-1-5-phospho-D-ribosyl-imidazole-4-carboxylate ⇌ 5-phosphoribosyl-5-carboxyaminoimidazole  (cytoplasm)
   Genes: purE [STM0534]

2. aspartate carbamoyltransferase, EC 2.1.3.2
   aspartate + Carbamoyl-phosphate → N-Carbamoyl-L-aspartate + H + D-ribose-5-phosphate  (cytoplasm)
   Genes: pyrI [STM4459] and pyrB [STM4460]

3. dihydroorotase, EC 3.5.2.3
   S-Dihydroorotate + H2O ⇌ N-Carbamoyl-L-aspartate + H  (cytoplasm)
   Genes: pyrC [STM1163]

4. phosphoribosylglycinamide synthase, EC 6.3.4.13
   ATP + Glycine + 5-Phospho-beta-D-ribosylamine ⇌ ADP + N1-5-Phospho-D-ribosyl-glycinamide + H + D-ribose-5-phosphate  (cytoplasm)
   Genes: purD [STM4175]

5. phosphoribosylglycinamide formyltransferase, EC 2.1.2.2
   10-Formyltetrahydrofolate + N1-5-Phospho-D-ribosyl-glycinamide ⇌ N2-Formyl-N1-5-phospho-D-ribosyl-glycinamide + H + 5-6-7-8-Tetrahydrofolate  (cytoplasm)
   Genes: purN [STM2500]

6. phosphoribosylformylglycinamidine synthase, EC 6.3.5.3
   ATP + N2-Formyl-N1-5-phospho-D-ribosyl-glycinamide + glutamine + H2O → ADP + 2-Formamido-N1-5-phospho-D-ribosyl-acetamidine + glutamate + H + D-ribose-5-phosphate  (cytoplasm)
   Genes: purG [STM2565]

7. phosphoribosylaminoimidazole synthase, EC 6.3.3.1
   ATP + 2-Formamido-N1-5-phospho-D-ribosyl-acetamidine → ADP + 5-amino-1-5-phospho-D-ribosyl-imidazole + 2 H + D-ribose-5-phosphate  (cytoplasm)
   Genes: purM [STM2499_._S]

8. phosphoribosylaminoimidazole carboxylase, EC 6.3.4.18
   5-amino-1-5-phospho-D-ribosyl-imidazole + ATP + Bicarbonate → 5-phosphoribosyl-5-carboxyaminoimidazole + ADP + H + D-ribose-5-phosphate  (cytoplasm)
   Genes: purK [STM0533]

9. phosphoribosylaminoimidazolecarboxamide formyltransferase, EC 2.1.2.3
   10-Formyltetrahydrofolate + 5-Amino-1-5-Phospho-D-ribosyl-imidazole-4-carboxamide ⇌ 5-Formamido-1-5-phospho-D-ribosyl-imidazole-4-carboxamide + 5-6-7-8-Tetrahydrofolate  (cytoplasm)
   Genes: purH [STM4176]

10. IMP cyclohydrolase, EC 2.1.2.3, 3.5.4.10
   H2O + IMP ⇌ 5-Formamido-1-5-phospho-D-ribosyl-imidazole-4-carboxamide  (cytoplasm)
   Genes: purH [STM4176]

11. GAR transformylase T, EC 2.1.2, 2.1.2.-
   ATP + Formate + N1-5-Phospho-D-ribosyl-glycinamide → ADP + N2-Formyl-N1-5-phospho-D-ribosyl-glycinamide + H + D-ribose-5-phosphate  (cytoplasm)
   Genes: purT [STM1883]

12. CTP synthase glutamine, EC 6.3.4.2
   ATP + glutamine + H2O + UTP → ADP + CTP + glutamate + 2 H + D-ribose-5-phosphate  (cytoplasm)
   Genes: pyrG [STM2953]

13. dihydoorotic acid dehydrogenase quinone8
   S-Dihydroorotate + Ubiquinone → Orotate + Ubiquinol-8  (cytoplasm)
   Genes: pyrD [STM1058]

14. orotate phosphoribosyltransferase, EC 2.4.2.10
   Orotidine-5-phosphate + Diphosphate ⇌ Orotate + 5-Phospho-alpha-D-ribose-1-diphosphate  (cytoplasm)
   Genes: pyrE [STM3733]

15. glutamine phosphoribosyldiphosphate amidotransferase, EC 2.4.2.14
   glutamine + H2O + 5-Phospho-alpha-D-ribose-1-diphosphate → glutamate + Diphosphate + 5-Phospho-beta-D-ribosylamine  (cytoplasm)
   Genes: purF [STM2362]

16. dihydroorotic acid menaquinone 8
   S-Dihydroorotate + Menaquinone → Menaquinol-8 + Orotate  (cytoplasm)
   Genes: pyrD [STM1058]

17. orotidine 5 phosphate decarboxylase, EC 4.1.1.23
   H + Orotidine-5-phosphate → CO2 + UMP  (cytoplasm)
   Genes: pyrF [STM1707]

18. phosphoribosylaminoimidazolesuccinocarboxamide synthase, EC 6.3.2.6
   5-amino-1-5-phospho-D-ribosyl-imidazole-4-carboxylate + aspartate + ATP → S-2-5-Amino-1-5-phospho-D-ribosyl-imidazole-4-carboxamidosuccinate + ADP + H + D-ribose-5-phosphate  (cytoplasm)
   Genes: purC [STM2487]

19. adenylosuccinate lyase, EC 4.3.2.2
   S-2-5-Amino-1-5-phospho-D-ribosyl-imidazole-4-carboxamidosuccinate ⇌ 5-Amino-1-5-Phospho-D-ribosyl-imidazole-4-carboxamide + Fumarate  (cytoplasm)
   Genes: purB [STM1232]

20. adenylsuccinate lyase, EC 4.3.2.2
   N6-1-2-Dicarboxyethyl-AMP ⇌ AMP + Fumarate  (cytoplasm)
   Genes: purB [STM1232]

21. Aminoimidazole riboside kinase
   Aminoimidazole-riboside + ATP → ADP + 5-amino-1-5-phospho-D-ribosyl-imidazole + H  (cytoplasm)
   Genes: STM4066

22. adenylosuccinate synthase, EC 6.3.4.4
   aspartate + GTP + IMP → N6-1-2-Dicarboxyethyl-AMP + GDP + 2 H + D-ribose-5-phosphate  (cytoplasm)
   Genes: purA [STM4366]

23. GMP reductase, EC 1.7.1.7
   GMP + 2 H + NADPH → IMP + NADP + Ammonium  (cytoplasm)
   Genes: guaC [STM0141]

24. IMP dehydrogenase, EC 1.1.1.205
   H2O + IMP + NAD → H + NADH + Xanthosine-5-phosphate  (cytoplasm)
   Genes: guaB [STM2511]

25. GMP synthase, EC 6.3.5.2
   ATP + glutamine + H2O + Xanthosine-5-phosphate → AMP + glutamate + GMP + 2 H + Diphosphate  (cytoplasm)
   Genes: guaA [STM2510]